One subsystem of E. coli iJR904 (bioasp/meneco-pp), a genome-scale metabolic model of an organism or community that the file does not name: 7 reactions.
The model file names no subsystems; reactions are grouped by the subsystem or pathway that their identifiers have in BiGG, VMH, KEGG or MetaCyc, so a group may be only a fragment of its pathway.

- ala-L <=> ala-D in the cytosol. Alanine racemase (EC 5.1.1.1), no gene assigned.
- ala-D + Flavin adenine dinucleotide oxidized + H2O => Pyruvate + Flavin adenine dinucleotide reduced + Ammonium in the cytosol. D-Amino acid dehydrogenase (EC 1.4.99.1), no gene assigned.
- asn-L + H2O => asp-L + Ammonium in the cytosol. L-asparaginase (EC 3.5.1.1, 3.5.1.38, 3.5.5.4), no gene assigned.
- asp-L + ATP C10H12N5O13P3 + gln-L + H2O => H+ + glu-L + Diphosphate + asn-L + AMP C10H12N5O7P in the cytosol. Asparagine synthase (glutamine-hydrolysing) (EC 6.3.5.4), no gene assigned.
- 2-Oxoglutarate + asp-L <=> glu-L + Oxaloacetate in the cytosol. Aspartate transaminase (EC 2.6.1.1), no gene assigned.
- asp-L + ATP C10H12N5O13P3 + Ammonium => H+ + Diphosphate + asn-L + AMP C10H12N5O7P in the cytosol. Asparagine synthetase (EC 6.3.1.1, 6.3.5.4), no gene assigned.
- asp-L => Ammonium + Fumarate in the cytosol. L-aspartase (EC 4.3.1.1), no gene assigned.

Subsystem: Alanine and Aspartate Metabolism